# alpha-Linolenic acid metabolism - Streptococcus iniae ISET0901
KEGG pathway siq00592
Organism: Streptococcus iniae ISET0901 (Prokaryotes > Bacteria > Bacilli > Streptococcus)
Genes are placed on KEGG's reference pathway by orthology. The organism may not use every step.
Class: Metabolism > Lipid metabolism

## Reactions
3-Oxo-OPC8-CoA => OPC6-CoA. OPC6-CoA + Acetyl-CoA <=> CoA + 3-Oxo-OPC8-CoA (R07891, EC 2.3.1.16). Catalysed by acetyl-CoA acyltransferase: DQ08_03390.
3-Oxo-OPC6-CoA => OPC4-CoA. OPC4-CoA + Acetyl-CoA <=> CoA + 3-Oxo-OPC6-CoA (R07895, EC 2.3.1.16). Catalysed by acetyl-CoA acyltransferase: DQ08_03390.
3-Oxo-OPC4-CoA => (+)-7-Isojasmonic acid CoA. (+)-7-Isojasmonic acid CoA + Acetyl-CoA <=> CoA + 3-Oxo-OPC4-CoA (R07899, EC 2.3.1.16). Catalysed by acetyl-CoA acyltransferase: DQ08_03390.
